De Novo Triacylglycerol Biosynthesis TG(a-25:0/8:0/17:0) (PW148613)

Organism: Mus musculus
Category: Metabolic
Propagated by homology from PW039993

Description
A triglyceride (TG, triacylglycerol, TAG, or triacylglyceride) is an ester derived from glycerol and three fatty acids. Triglycerides are the main constituents of body fat in humans and other animals, as well as vegetable fat. They are also present in the blood to enable the bidirectional transference of adipose fat and blood glucose from the liver, and are a major component of human skin oils. (Wikipedia) De novo biosynthesis of triglycerides is also known as the phosphatidic acid pathway, and it is mainly associated with the liver and adipose tissue. All membrane-localized enzymes are coloured dark green in the image. First, dihydroxyacetone phosphate (or glycerone phosphate) from glycolysis is used by the cytosolic enzyme glycerol-3-phosphate dehydrogenase [NAD(+)] to synthesize sn-glycerol 3-phosphate. Second, the mitochondrial outer membrane enzyme glycerol-3-phosphate acyltransferase esterifies an acyl-group to the sn-1 position of sn-glycerol 3-phosphate to form 1-acyl-sn-glycerol 3-phosphate (lysophosphatidic acid or LPA). The next three steps are localized to the endoplasmic reticulum membrane. The enzyme 1-acyl-sn-glycerol-3-phosphate acyltransferase converts LPA into phosphatidic acid (1,2-diacyl-sn-glycerol 3-phosphate) by esterifying an acyl-group to the sn-2 position of the glycerol backbone. Next, magnesium-dependent phosphatidate phosphatase catalyzes the conversion of phosphatidic acid into diacylglycerol. Last, the enzyme diacylglycerol O-acyltransferase synthesizes triacylglycerol from diacylglycerol and a fatty acyl-CoA.

Reactions among these elements
1. Dihydroxyacetone phosphate + NADH => Glycerol 3-phosphate + NAD; enzyme: Glycerol-3-phosphate dehydrogenase [NAD(+)], cytoplasmic (Gpd1)
2. Anteisopentacosanoyl-CoA + Glycerol 3-phosphate => Coenzyme A + LysoPA(a-25:0/0:0); enzyme: Glycerol-3-phosphate acyltransferase (Gpam)
3. LysoPA(a-25:0/0:0) + Octanoyl-CoA => Coenzyme A + PA(a-25:0/8:0); enzyme: 1-Acyl-sn-glycerol-3-phosphate acyltransferase
4. PA(a-25:0/8:0) + Water => DG(a-25:0/8:0/0:0) + Phosphate; enzyme: Phosphatidate phosphatase
5. DG(a-25:0/8:0/0:0) + Heptadecanoyl-CoA => TG(a-25:0/8:0/17:0) + Coenzyme A; enzyme: Diacylglycerol O-acyltransferase

Proteins
Glycerol-3-phosphate dehydrogenase [NAD(+)], cytoplasmic (Gpd1, P13707)

Metabolites
Anteisopentacosanoyl-CoA; Coenzyme A; DG(a-25:0/8:0/0:0); Dihydroxyacetone phosphate; Glycerol 3-phosphate; Heptadecanoyl-CoA; Hydrogen Ion; LysoPA(a-25:0/0:0); NAD; NADH; Octanoyl-CoA; PA(a-25:0/8:0); Phosphate; TG(a-25:0/8:0/17:0); Water